Rectum.out.p_ctg.gfa.seq.fa.len.linear.fa.bin.313 (ParkinsonLab/ChickenGIT_modeling): peptidoglycan recycling I
Organism: an organism or community that the file does not name
6 reactions and 5 genes.

1. D-Glucosamine 1-phosphate 1,6-phosphomutase, EC 5.4.2.10
   D-Glucosamine1-phosphate ⇌ D-Glucosamine phosphate  (cytosol)
   Genes: Rectum_out_p_ctg_gfa_seq_fa_len_linear_f_145602_144271

2. Acetyl-CoA:D-glucosamine-1-phosphate N-acetyltransferase, EC 2.3.1.157
   Acetyl-CoA + D-Glucosamine1-phosphate → H+ + CoA + N-Acetyl-D-glucosamine1-phosphate  (cytosol)
   Genes: Rectum_out_p_ctg_gfa_seq_fa_len_linear_f_383711_382377

3. UTP:N-acetyl-alpha-D-glucosamine-1-phosphate uridylyltransferase, EC 2.7.7.23
   UTP + N-Acetyl-D-glucosamine1-phosphate ⇌ PPi + UDP-N-acetylglucosamine  (cytosol)
   Genes: Rectum_out_p_ctg_gfa_seq_fa_len_linear_f_383711_382377

4. Phosphoenolpyruvate:UDP-N-acetyl-D-glucosamine 1-carboxyvinyl-transferase, EC 2.5.1.7
   Phosphoenolpyruvate + UDP-N-acetylglucosamine → Phosphate + UDP-N-acetylglucosamine enolpyruvate  (cytosol)
   Genes: Rectum_out_p_ctg_gfa_seq_fa_len_linear_f_342588_341350

5. UDP-N-acetylmuramate:NADP+ oxidoreductase, EC 1.3.1.98, 1.1.1.158
   H+ + NADH + UDP-N-acetylglucosamine enolpyruvate → NAD + UDP-MurNAc  (cytosol)
   Genes: Rectum_out_p_ctg_gfa_seq_fa_len_linear_f_1147171_1148055 or Rectum_out_p_ctg_gfa_seq_fa_len_linear_f_359886_359065

6. UDP-N-acetylmuramate:NADP+ oxidoreductase, EC 1.3.1.98, 1.1.1.158
   H+ + NADPH + UDP-N-acetylglucosamine enolpyruvate → NADP + UDP-MurNAc  (cytosol)
   Genes: Rectum_out_p_ctg_gfa_seq_fa_len_linear_f_1147171_1148055 or Rectum_out_p_ctg_gfa_seq_fa_len_linear_f_359886_359065

Genes: Rectum_out_p_ctg_gfa_seq_fa_len_linear_f_383711_382377, Rectum_out_p_ctg_gfa_seq_fa_len_linear_f_342588_341350, Rectum_out_p_ctg_gfa_seq_fa_len_linear_f_145602_144271, Rectum_out_p_ctg_gfa_seq_fa_len_linear_f_1147171_1148055, Rectum_out_p_ctg_gfa_seq_fa_len_linear_f_359886_359065